Cardiolipin Biosynthesis CL(i-14:0/17:0/17:0/18:0) (SMP0237382, PW239128)

Organism: Homo sapiens
Category: Metabolite Pathway / Metabolic

Description:
Cardiolipin (CL) is an important component of the inner mitochondrial membrane where it constitutes about 20% of the total lipid composition. It is essential for the optimal function of numerous enzymes that are involved in mitochondrial energy metabolism (Wikipedia). Cardiolipin biosynthesis occurs mainly in the mitochondria, but there also exists an alternative synthesis route for CDP-diacylglycerol that takes place in the endoplasmic reticulum. This second route may supplement this pathway. All membrane-localized enzymes are coloured dark green in the image. First, dihydroxyacetone phosphate (or glycerone phosphate) from glycolysis is used by the cytosolic enzyme glycerol-3-phosphate dehydrogenase [NAD(+)] to synthesize sn-glycerol 3-phosphate. Second, the mitochondrial outer membrane enzyme glycerol-3-phosphate acyltransferase esterifies an acyl-group to the sn-1 position of sn-glycerol 3-phosphate to form 1-acyl-sn-glycerol 3-phosphate (lysophosphatidic acid or LPA). Third, the enzyme 1-acyl-sn-glycerol-3-phosphate acyltransferase converts LPA into phosphatidic acid (PA or 1,2-diacyl-sn-glycerol 3-phosphate) by esterifying an acyl-group to the sn-2 position of the glycerol backbone. PA is then transferred to the inner mitochondrial membrane to continue cardiolipin synthesis. Fourth, magnesium-dependent phosphatidate cytidylyltransferase catalyzes the conversion of PA into CDP-diacylglycerol. Fifth, CDP-diacylglycerol--glycerol-3-phosphate 3-phosphatidyltransferase synthesizes phosphatidylglycerophosphate (PGP). Sixth, phosphatidylglycerophosphatase and protein-tyrosine phosphatase dephosphorylates PGP to form phosphatidylglycerol (PG). Last, cardiolipin synthase catalyzes the synthesis of cardiolipin by transferring a phosphatidyl group from a second CDP-diacylglycerol to PG. It requires a divalent metal cation cofactor.

Proteins:
Glycerol-3-phosphate dehydrogenase [NAD(+)], cytoplasmic (GPD1, P21695); 1-Acyl-sn-glycerol-3-phosphate acyltransferase epsilon (AGPAT5, Q9NUQ2); Phosphatidate cytidylyltransferase 2 (CDS2, O95674); CDP-diacylglycerol--glycerol-3-phosphate 3-phosphatidyltransferase, mitochondrial (PGS1, Q32NB8); Phosphatidylglycerophosphatase and protein-tyrosine phosphatase 1 (PTPMT1, Q8WUK0); Cardiolipin synthase (CRLS1, Q9UJA2); Glycerol-3-phosphate acyltransferase

Genes in the diagram:
GPAM

Metabolites:
Coenzyme A; Cytidine monophosphate; Cytidine triphosphate; Dihydroxyacetone phosphate; Glycerol 3-phosphate; Heptadecanoyl-CoA; Hydrogen Ion; Isotetradecanoyl-CoA; LysoPA(i-14:0/0:0); NAD; NADH; PG(16:0/16:0); Phosphate; Pyrophosphate; Water

Reactions among these elements:
1. Dihydroxyacetone phosphate + NADH => Glycerol 3-phosphate + NAD; catalyst: Glycerol-3-phosphate dehydrogenase [NAD(+)], cytoplasmic (GPD1)
2. Isotetradecanoyl-CoA + Glycerol 3-phosphate => Coenzyme A + LysoPA(i-14:0/0:0); catalyst: Glycerol-3-phosphate acyltransferase (GPAM)

References:
PMID 16678169, PMID 21173190, PMID 22409430, PMID 18238778, PMID 24549054, PMID 7772607, PMID 14702039, PMID 17974005